One subsystem of SRR9274688.asm1 (Gibbons-Lab/2021_microbiome_course_data), a genome-scale metabolic model of an organism or community that the file does not name: 196 reactions and 81 genes (part 2 of 2).
The model file names no subsystems; reactions are grouped by the subsystem or pathway that their identifiers have in BiGG, VMH, KEGG or MetaCyc, so a group may be only a fragment of its pathway.

106. Phosphatidate transport via ABC system (n-C16:1, periplasm)
   ATP [cytosol] + H2O [cytosol] + 1,2-dihexadec-9-enoyl-sn-glycerol 3-phosphate [cytosol] → ADP [cytosol] + H+ [cytosol] + 1,2-dihexadec-9-enoyl-sn-glycerol 3-phosphate [periplasm] + Phosphate [cytosol]
   Genes: k141_48_3
   MetaNetX MNXR102308

107. Phosphatidate transport via ABC system (n-C18:0, periplasm)
   ATP [cytosol] + H2O [cytosol] + 1,2-dioctadecanoyl-sn-glycerol 3-phosphate [cytosol] → ADP [cytosol] + H+ [cytosol] + 1,2-dioctadecanoyl-sn-glycerol 3-phosphate [periplasm] + Phosphate [cytosol]
   Genes: k141_48_3
   MetaNetX MNXR102309

108. Phosphatidate transport via ABC system (n-C18:1, periplasm)
   ATP [cytosol] + H2O [cytosol] + 1,2-dioctadec-11-enoyl-sn-glycerol 3-phosphate [cytosol] → ADP [cytosol] + H+ [cytosol] + 1,2-dioctadec-11-enoyl-sn-glycerol 3-phosphate [periplasm] + Phosphate [cytosol]
   Genes: k141_48_3
   MetaNetX MNXR102310

109. Phosphatidylethanolamine transport via ABC system (n-C12:0, periplasm)
   ATP [cytosol] + H2O [cytosol] + Phosphatidylethanolamine (didodecanoyl, n-C12:0) [cytosol] → ADP [cytosol] + H+ [cytosol] + Phosphatidylethanolamine (didodecanoyl, n-C12:0) [periplasm] + Phosphate [cytosol]
   Genes: k141_48_3
   MetaNetX MNXR102441

110. Phosphatidylethanolamine transport via ABC system (n-C14:0, periplasm)
   ATP [cytosol] + H2O [cytosol] + Phosphatidylethanolamine (ditetradecanoyl, n-C14:0) [cytosol] → ADP [cytosol] + H+ [cytosol] + Phosphatidylethanolamine (ditetradecanoyl, n-C14:0) [periplasm] + Phosphate [cytosol]
   Genes: k141_48_3
   MetaNetX MNXR102442

111. Phosphatidylethanolamine transport via ABC system (n-C14:1, periplasm)
   ATP [cytosol] + H2O [cytosol] + Phosphatidylethanolamine (ditetradec-7-enoyl, n-C14:1) [cytosol] → ADP [cytosol] + H+ [cytosol] + Phosphatidylethanolamine (ditetradec-7-enoyl, n-C14:1) [periplasm] + Phosphate [cytosol]
   Genes: k141_48_3
   MetaNetX MNXR102443

112. Phosphatidylethanolamine transport via ABC system (n-C16:0, periplasm)
   ATP [cytosol] + H2O [cytosol] + Phosphatidylethanolamine (dihexadecanoyl, n-C16:0) [cytosol] → ADP [cytosol] + H+ [cytosol] + Phosphatidylethanolamine (dihexadecanoyl, n-C16:0) [periplasm] + Phosphate [cytosol]
   Genes: k141_48_3
   MetaNetX MNXR102444

113. Phosphatidylethanolamine transport via ABC system (n-C16:1, periplasm)
   ATP [cytosol] + H2O [cytosol] + Phosphatidylethanolamine (dihexadec-9enoyl, n-C16:1) [cytosol] → ADP [cytosol] + H+ [cytosol] + Phosphatidylethanolamine (dihexadec-9enoyl, n-C16:1) [periplasm] + Phosphate [cytosol]
   Genes: k141_48_3
   MetaNetX MNXR102445

114. Phosphatidylethanolamine transport via ABC system (n-C18:0, periplasm)
   ATP [cytosol] + H2O [cytosol] + Phosphatidylethanolamine (dioctadecanoyl, n-C18:0) [cytosol] → ADP [cytosol] + H+ [cytosol] + Phosphatidylethanolamine (dioctadecanoyl, n-C18:0) [periplasm] + Phosphate [cytosol]
   Genes: k141_48_3
   MetaNetX MNXR102450

115. Phosphatidylethanolamine transport via ABC system (n-C18:1, periplasm)
   ATP [cytosol] + H2O [cytosol] + Phosphatidylethanolamine (dioctadec-11-enoyl, n-C18:1) [cytosol] → ADP [cytosol] + H+ [cytosol] + Phosphatidylethanolamine (dioctadec-11-enoyl, n-C18:1) [periplasm] + Phosphate [cytosol]
   Genes: k141_48_3
   MetaNetX MNXR102459

116. Phosphatidylglycerol transport via ABC system (n-C12:0, periplasm)
   ATP [cytosol] + H2O [cytosol] + Phosphatidylglycerol (didodecanoyl, n-C12:0) [cytosol] → ADP [cytosol] + H+ [cytosol] + Phosphatidylglycerol (didodecanoyl, n-C12:0) [periplasm] + Phosphate [cytosol]
   Genes: k141_48_3
   MetaNetX MNXR102516

117. Phosphatidylglycerol transport via ABC system (n-C14:0, periplasm)
   ATP [cytosol] + H2O [cytosol] + Phosphatidylglycerol (ditetradecanoyl, n-C14:0) [cytosol] → ADP [cytosol] + H+ [cytosol] + Phosphatidylglycerol (ditetradecanoyl, n-C14:0) [periplasm] + Phosphate [cytosol]
   Genes: k141_48_3
   MetaNetX MNXR102517

118. Phosphatidylglycerol transport via ABC system (n-C14:1, periplasm)
   ATP [cytosol] + H2O [cytosol] + Phosphatidylglycerol (ditetradec-7-enoyl, n-C14:1) [cytosol] → ADP [cytosol] + H+ [cytosol] + Phosphatidylglycerol (ditetradec-7-enoyl, n-C14:1) [periplasm] + Phosphate [cytosol]
   Genes: k141_48_3
   MetaNetX MNXR102518

119. Phosphatidylglycerol transport via ABC system (n-C16:0, periplasm)
   ATP [cytosol] + H2O [cytosol] + Phosphatidylglycerol (dihexadecanoyl, n-C16:0) [cytosol] → ADP [cytosol] + H+ [cytosol] + Phosphatidylglycerol (dihexadecanoyl, n-C16:0) [periplasm] + Phosphate [cytosol]
   Genes: k141_48_3
   MetaNetX MNXR102519

120. Phosphatidylglycerol transport via ABC system (n-C16:1, periplasm)
   ATP [cytosol] + H2O [cytosol] + Phosphatidylglycerol (dihexadec-9-enoyl, n-C16:1) [cytosol] → ADP [cytosol] + H+ [cytosol] + Phosphatidylglycerol (dihexadec-9-enoyl, n-C16:1) [periplasm] + Phosphate [cytosol]
   Genes: k141_48_3
   MetaNetX MNXR102520

121. Phosphatidylglycerol transport via ABC system (n-C18:0, periplasm)
   ATP [cytosol] + H2O [cytosol] + Phosphatidylglycerol (dioctadecanoyl, n-C18:0) [cytosol] → ADP [cytosol] + H+ [cytosol] + Phosphatidylglycerol (dioctadecanoyl, n-C18:0) [periplasm] + Phosphate [cytosol]
   Genes: k141_48_3
   MetaNetX MNXR102521

122. Phosphatidylglycerol transport via ABC system (n-C18:1, periplasm)
   ATP [cytosol] + H2O [cytosol] + Phosphatidylglycerol (dioctadec-11-enoyl, n-C18:1) [cytosol] → ADP [cytosol] + H+ [cytosol] + Phosphatidylglycerol (dioctadec-11-enoyl, n-C18:1) [periplasm] + Phosphate [cytosol]
   Genes: k141_48_3
   MetaNetX MNXR102524

123. Phosphatidylglycerophosphate transport via ABC system (n-C12:0, periplasm)
   ATP [cytosol] + H2O [cytosol] + Phosphatidylglycerophosphate (didodecanoyl, n-C12:0) [cytosol] → ADP [cytosol] + H+ [cytosol] + Phosphatidylglycerophosphate (didodecanoyl, n-C12:0) [periplasm] + Phosphate [cytosol]
   Genes: k141_48_3
   MetaNetX MNXR102550

124. Phosphatidylglycerophosphate transport via ABC system (n-C14:0, periplasm)
   ATP [cytosol] + H2O [cytosol] + Phosphatidylglycerophosphate (ditetradecanoyl, n-C14:0) [cytosol] → ADP [cytosol] + H+ [cytosol] + Phosphatidylglycerophosphate (ditetradecanoyl, n-C14:0) [periplasm] + Phosphate [cytosol]
   Genes: k141_48_3
   MetaNetX MNXR102551

125. Phosphatidylglycerophosphate transport via ABC system (n-C14:1, periplasm)
   ATP [cytosol] + H2O [cytosol] + Phosphatidylglycerophosphate (ditetradec-7-enoyl, n-C14:1) [cytosol] → ADP [cytosol] + H+ [cytosol] + Phosphatidylglycerophosphate (ditetradec-7-enoyl, n-C14:1) [periplasm] + Phosphate [cytosol]
   Genes: k141_48_3
   MetaNetX MNXR102552

126. Phosphatidylglycerophosphate transport via ABC system (n-C16:0, periplasm)
   ATP [cytosol] + H2O [cytosol] + Phosphatidylglycerophosphate (dihexadecanoyl, n-C16:0) [cytosol] → ADP [cytosol] + H+ [cytosol] + Phosphatidylglycerophosphate (dihexadecanoyl, n-C16:0) [periplasm] + Phosphate [cytosol]
   Genes: k141_48_3
   MetaNetX MNXR102553

127. Phosphatidylglycerophosphate transport via ABC system (n-C16:1, periplasm)
   ATP [cytosol] + H2O [cytosol] + Phosphatidylglycerophosphate (dihexadec-9-enoyl, n-C16:1) [cytosol] → ADP [cytosol] + H+ [cytosol] + Phosphatidylglycerophosphate (dihexadec-9-enoyl, n-C16:1) [periplasm] + Phosphate [cytosol]
   Genes: k141_48_3
   MetaNetX MNXR102554

128. Phosphatidylglycerophosphate transport via ABC system (n-C18:0, periplasm)
   ATP [cytosol] + H2O [cytosol] + Phosphatidylglycerophosphate (dioctadecanoyl, n-C18:0) [cytosol] → ADP [cytosol] + H+ [cytosol] + Phosphatidylglycerophosphate (dioctadecanoyl, n-C18:0) [periplasm] + Phosphate [cytosol]
   Genes: k141_48_3
   MetaNetX MNXR102555

129. Phosphatidylglycerophosphate transport via ABC system (n-C18:1, periplasm)
   ATP [cytosol] + H2O [cytosol] + Phosphatidylglycerophosphate (dioctadec-11-enoyl, n-C18:1) [cytosol] → ADP [cytosol] + H+ [cytosol] + Phosphatidylglycerophosphate (dioctadec-11-enoyl, n-C18:1) [periplasm] + Phosphate [cytosol]
   Genes: k141_48_3
   MetaNetX MNXR102558

130. Phosphate transport in via three Na+ symporter (periplasm)
   3 Sodium [periplasm] + Phosphate [periplasm] → 3 Sodium [cytosol] + Phosphate [cytosol]
   Genes: k141_248_28
   MetaNetX MNXR102874

131. Inorganic diphosphatase (one proton translocation) (periplasm), EC 3.6.1.1
   H2O [cytosol] + Diphosphate [cytosol] → H+ [periplasm] + 2 Phosphate [cytosol]
   Genes: k141_48_35
   Rhea 24576, 24577; KEGG R00004; MetaNetX MNXR100808

132. Propanol transport in via proton symport (periplasm)
   H+ [periplasm] + 1-Propanol [periplasm] → H+ [cytosol] + 1-Propanol [cytosol]
   MetaNetX MNXR103124

133. L-Prolinylglycine (Pro-Gly) transport via ABC system (periplasm)
   ATP [cytosol] + H2O [cytosol] + L-Prolinylglycine [periplasm] → ADP [cytosol] + H+ [cytosol] + Phosphate [cytosol] + L-Prolinylglycine [cytosol]
   Genes: k141_46_11
   MetaNetX MNXR103190

134. L-proline transport via ABC system (periplasm)
   ATP [cytosol] + H2O [cytosol] + L-Proline [periplasm] → ADP [cytosol] + H+ [cytosol] + Phosphate [cytosol] + L-Proline [cytosol]
   Genes: k141_114_22 or k141_189_7 or k141_61_11 or (k141_189_6 and k141_189_7)
   Rhea 29815, 29816; MetaNetX MNXR103210

135. Putrescine transport via ABC system (periplasm), EC 3.6.3.31
   ATP [cytosol] + H2O [cytosol] + Putrescine [periplasm] → ADP [cytosol] + H+ [cytosol] + Phosphate [cytosol] + Putrescine [cytosol]
   Genes: k141_137_114 or k141_137_116 or (k141_137_114 and k141_137_116) or (k141_137_114 and k141_193_1) or (k141_137_115 and k141_137_116) or (k141_137_114 and k141_137_115 and k141_137_116) or (k141_137_114 and k141_137_115 and k141_193_1) or (k141_137_114 and k141_137_115 and k141_48_28)
   Rhea 29995, 29996; MetaNetX MNXR103338

136. P methyltoluene passive diffusion
   P-methyltoluene [periplasm] → P-methyltoluene [cytosol]
   MetaNetX MNXR103388

137. D-ribose transport via ABC system (periplasm), EC 3.6.3.17
   ATP [cytosol] + H2O [cytosol] + D-Ribose [periplasm] → ADP [cytosol] + H+ [cytosol] + Phosphate [cytosol] + D-Ribose [cytosol]
   Genes: k141_137_6 or k141_178_57 or k141_39_3
   Rhea 29903, 29904; MetaNetX MNXR104034

138. L-rhamnose transport via proton symport (periplasm)
   H+ [periplasm] + L-Rhamnose [periplasm] → H+ [cytosol] + L-Rhamnose [cytosol]
   Genes: k141_143_16
   Rhea 29947, 29948; MetaNetX MNXR104041

139. Salmochelin S4 transport via ABC system periplasm
   ATP [cytosol] + H2O [cytosol] + Salmochelin-S4 [cytosol] → ADP [cytosol] + H+ [cytosol] + Phosphate [cytosol] + Salmochelin-S4 [periplasm]
   Genes: k141_48_3
   MetaNetX MNXR104260

140. Sulfite transport via ABC system (periplasm)
   ATP [cytosol] + H2O [cytosol] + Sulfite [periplasm] → ADP [cytosol] + H+ [cytosol] + Phosphate [cytosol] + Sulfite [cytosol]
   Genes: k141_193_1 or k141_44_9
   MetaNetX MNXR104458

141. Sulfate transport via sodium symport
   Sodium [periplasm] + Sulfate [periplasm] → Sodium [cytosol] + Sulfate [cytosol]
   Genes: k141_137_30

142. D-tartrate transport via proton symport (3 H) (periplasm)
   3 H+ [periplasm] + D-tartrate [periplasm] → 3 H+ [cytosol] + D-tartrate [cytosol]
   Genes: k141_57_10
   MetaNetX MNXR104725

143. Thymidine transport in via proton symport (periplasm)
   H+ [periplasm] + Thymidine [periplasm] → H+ [cytosol] + Thymidine [cytosol]
   Genes: k141_139_3
   Rhea 29955, 29956; MetaNetX MNXR104818

144. L-threonine transport via ABC system (periplasm)
   ATP [cytosol] + H2O [cytosol] + L-Threonine [periplasm] → ADP [cytosol] + H+ [cytosol] + Phosphate [cytosol] + L-Threonine [cytosol]
   Genes: k141_44_11 or (k141_137_6 and k141_44_11)
   MetaNetX MNXR104849

145. Trinitrotoluene transport via diffusion  periplasm to cytosol  irreversible
   2 4 6 Trinitrotoluene [periplasm] → 2 4 6 Trinitrotoluene [cytosol]

146. Toluene transport in via proton symport
   H+ [periplasm] + Toluene [periplasm] → H+ [cytosol] + Toluene [cytosol]
   MetaNetX MNXR104916

147. Trehalose transport via PEP:Pyr PTS (periplasm), EC 2.7.1.69
   Phosphoenolpyruvate [cytosol] + Trehalose [periplasm] → Pyruvate [cytosol] + Alpha,alpha'-Trehalose 6-phosphate [cytosol]
   Genes: k141_192_19
   MetaNetX MNXR104931

148. Tetracycline transport
   H+ [periplasm] + Tetracycline [periplasm] → H+ [cytosol] + Tetracycline [cytosol]

149. Uracil transport in via proton symport (periplasm)
   H+ [periplasm] + Uracil [periplasm] → H+ [cytosol] + Uracil [cytosol]
   Genes: k141_206_42 or k141_283_7
   Rhea 29239, 29240; MetaNetX MNXR105148

150. Urea transport via facilitate diffusion (periplasm)
   Urea [periplasm] ⇌ Urea [cytosol]
   Genes: k141_275_30
   Rhea 32799, 32800; MetaNetX MNXR105156

151. Uridine transport in via proton symport (periplasm)
   H+ [periplasm] + Uridine [periplasm] → H+ [cytosol] + Uridine [cytosol]
   Genes: k141_139_3
   Rhea 29951, 29952; MetaNetX MNXR105166

152. Xanthine transport in via proton symport (periplasm)
   H+ [periplasm] + Xanthine [periplasm] → H+ [cytosol] + Xanthine [cytosol]
   Genes: k141_206_42 or k141_283_7
   Rhea 29663, 29664; MetaNetX MNXR105227

153. Xanthine reversible transport (periplasm)
   Xanthine [periplasm] ⇌ Xanthine [cytosol]
   MetaNetX MNXR105226

154. Xanthosine transport via proton symport (periplasm)
   H+ [periplasm] + Xanthosine [periplasm] → H+ [cytosol] + Xanthosine [cytosol]
   Genes: k141_139_3
   Rhea 28939, 28940; MetaNetX MNXR105246

155. D-xylose transport in via proton symport (periplasm)
   H+ [periplasm] + D-Xylose [periplasm] → H+ [cytosol] + D-Xylose [cytosol]
   Genes: k141_268_2 or k141_34_25
   Rhea 28959, 28960; MetaNetX MNXR105271

156. Autoinducer-2 ABC transporter
   ATP [cytosol] + H2O [cytosol] + (2R,4S)-2-methyl-2,3,3,4-tetrahydroxytetrahydrofuran [periplasm] → ADP [cytosol] + H+ [cytosol] + (2R,4S)-2-methyl-2,3,3,4-tetrahydroxytetrahydrofuran [cytosol] + Phosphate [cytosol]
   Genes: k141_137_6

157. Quorum signal AI-2 exporter
   (2R,4S)-2-methyl-2,3,3,4-tetrahydroxytetrahydrofuran [cytosol] → (2R,4S)-2-methyl-2,3,3,4-tetrahydroxytetrahydrofuran [periplasm]

158. L-arabinose transport via ABC system (periplasm), EC 3.6.3.17
   L-Arabinose [periplasm] + ATP [cytosol] + H2O [cytosol] → ADP [cytosol] + L-Arabinose [cytosol] + H+ [cytosol] + Phosphate [cytosol]
   Genes: k141_178_57
   MetaNetX MNXR95935

159. L-arabinose transport via proton antiport (periplasm)
   L-Arabinose [cytosol] + H+ [periplasm] → L-Arabinose [periplasm] + H+ [cytosol]
   Genes: k141_92_102
   MetaNetX MNXR95937

160. L-arabinose transport via proton symport (periplasm)
   L-Arabinose [periplasm] + H+ [periplasm] → L-Arabinose [cytosol] + H+ [cytosol]
   Genes: k141_101_4
   MetaNetX MNXR95936

161. Arsenate reversible transport via symport (periplasm)
   Arsenate [periplasm] + H+ [periplasm] → Arsenate [cytosol] + H+ [cytosol]
   Genes: k141_151_39
   MetaNetX MNXR96074

162. Arsenate transporter via sodium antiport (periplasm)
   Arsenate [cytosol] + Sodium [periplasm] → Arsenate [periplasm] + Sodium [cytosol]
   MetaNetX MNXR96075

163. Cadmium (Cd+2) transport out via proton antiport (periplasm)
   Cadmium [cytosol] + H+ [periplasm] + Potassium [periplasm] → Cadmium [periplasm] + H+ [cytosol] + Potassium [cytosol]
   Genes: k141_104_13 or (k141_178_53 and k141_206_47)
   MetaNetX MNXR96498

164. Ammonium transport out via K+ antiport (periplasm)
   Potassium [cytosol] + Ammonium [periplasm] → Potassium [periplasm] + Ammonium [cytosol]
   Genes: k141_137_25
   MetaNetX MNXR101952

165. Cobalt transport out via proton antiporter (periplasm)
   Co2+ [cytosol] + H+ [periplasm] + Potassium [periplasm] → Co2+ [periplasm] + H+ [cytosol] + Potassium [cytosol]
   Genes: k141_104_13 or (k141_178_53 and k141_206_47)
   MetaNetX MNXR96822

166. Iron(II) transport out via antiport (periplasm)
   Fe2+ [cytosol] + H+ [periplasm] + Potassium [periplasm] → Fe2+ [periplasm] + H+ [cytosol] + Potassium [cytosol]
   Genes: k141_104_13 or (k141_178_53 and k141_206_47)
   MetaNetX MNXR99507

167. Iron (II) transport via ABC system (GTP) (periplasm)
   Fe2+ [periplasm] + GTP [cytosol] + H2O [cytosol] → Fe2+ [cytosol] + GDP [cytosol] + H+ [cytosol] + Phosphate [cytosol]
   Genes: k141_142_9
   MetaNetX MNXR99502

168. H+/K+ gastric/non-gastric P-ATPase and ABC ATPase (periplasm), EC 3.6.3.10, 3.6.3.12
   ATP [cytosol] + H2O [cytosol] + Potassium [periplasm] → ADP [cytosol] + H+ [periplasm] + Potassium [cytosol] + Phosphate [cytosol]
   Genes: k141_273_1 and k141_273_2 and k141_273_3
   Rhea 16777, 16778; MetaNetX MNXR100657

169. Nickel transport out via antiport (periplasm)
   H+ [periplasm] + Potassium [periplasm] + Nickel [cytosol] → H+ [cytosol] + Potassium [cytosol] + Nickel [periplasm]
   Genes: k141_104_13 or (k141_178_53 and k141_206_47)
   MetaNetX MNXR101957

170. Zinc transport out via antiport (periplasm)
   H+ [periplasm] + Potassium [periplasm] + Zinc [cytosol] → H+ [cytosol] + Potassium [cytosol] + Zinc [periplasm]
   Genes: k141_104_13 or (k141_178_53 and k141_206_47)
   MetaNetX MNXR105279

171. Chromate transport via ABC system (periplasm)
   ATP [cytosol] + Chromate [periplasm] + H2O [cytosol] → ADP [cytosol] + Chromate [cytosol] + H+ [cytosol] + Phosphate [cytosol]
   Genes: k141_193_1 or k141_44_9
   MetaNetX MNXR96912

172. Chromate transport out via proton antiport (cytoplasm to periplasm)
   Chromate [cytosol] + H+ [periplasm] → Chromate [periplasm] + H+ [cytosol]
   Genes: k141_96_10
   MetaNetX MNXR96913

173. L-cysteine export via ABC system (cytoplasm to periplasm), EC 3.6.3.21
   ATP [cytosol] + L-Cysteine [cytosol] + H2O [cytosol] → ADP [cytosol] + L-Cysteine [periplasm] + H+ [cytosol] + Phosphate [cytosol]
   Genes: k141_56_40 or k141_56_41
   Rhea 29783, 29784; MetaNetX MNXR97026

174. L-cysteine uptake via ABC system (periplasm), EC 3.6.3.21
   ATP [cytosol] + L-Cysteine [periplasm] + H2O [cytosol] → ADP [cytosol] + L-Cysteine [cytosol] + H+ [cytosol] + Phosphate [cytosol]
   Genes: k141_48_28
   Rhea 29783, 29784; MetaNetX MNXR97025

175. D-arabinose transport via proton symport (periplasm)
   D Arabinose [periplasm] + H+ [periplasm] → D Arabinose [cytosol] + H+ [cytosol]
   Genes: k141_101_4
   MetaNetX MNXR97148

176. D-arabinose transport via proton antiport (periplasm)
   D Arabinose [cytosol] + H+ [periplasm] → D Arabinose [periplasm] + H+ [cytosol]
   Genes: k141_92_102
   MetaNetX MNXR97149

177. Glycine betaine transport via ABC system (periplasm)
   ATP [cytosol] + Glycine betaine [periplasm] + H2O [cytosol] → ADP [cytosol] + Glycine betaine [cytosol] + H+ [cytosol] + Phosphate [cytosol]
   Genes: k141_189_7 or (k141_189_6 and k141_189_7) or (k141_189_5 and k141_189_6 and k141_189_7)
   Rhea 32783, 32784; MetaNetX MNXR100314

178. Glycine betaine transport via proton antiport (periplasm)
   Glycine betaine [cytosol] + H+ [periplasm] → Glycine betaine [periplasm] + H+ [cytosol]

179. Glycine transport in via sodium symport (periplasm)
   Glycine [periplasm] + Sodium [periplasm] → Glycine [cytosol] + Sodium [cytosol]
   Genes: k141_283_3
   MetaNetX MNXR100351

180. Glycine transport via facillitated diffusion
   Glycine [cytosol] ⇌ Glycine [periplasm]
   Genes: k141_275_30

181. Guanosine transport in via proton symport (periplasm)
   Guanosine [periplasm] + H+ [periplasm] → Guanosine [cytosol] + H+ [cytosol]
   Genes: k141_139_3
   MetaNetX MNXR100434

182. Guanosine transport out via proton antiport (periplasm)
   Guanosine [cytosol] + H+ [periplasm] → Guanosine [periplasm] + H+ [cytosol]
   Genes: k141_15_12

183. Inosine transport in via proton symport (periplasm)
   H+ [periplasm] + Inosine [periplasm] → H+ [cytosol] + Inosine [cytosol]
   Genes: k141_139_3
   Rhea 29963, 29964; MetaNetX MNXR100850

184. Inosine transport out via proton antiport (perisplasm)
   H+ [periplasm] + Inosine [cytosol] → H+ [cytosol] + Inosine [periplasm]
   Genes: k141_15_12

185. L-lysine transport via ABC system (periplasm), EC 3.6.3.21
   ATP [cytosol] + H2O [cytosol] + L-Lysine [periplasm] → ADP [cytosol] + H+ [cytosol] + L-Lysine [cytosol] + Phosphate [cytosol]
   Genes: k141_44_9
   Rhea 29887, 29888; MetaNetX MNXR101265

186. L-lysine transport out via proton antiport (cytoplasm to periplasm)
   H+ [periplasm] + L-Lysine [cytosol] → H+ [cytosol] + L-Lysine [periplasm]
   Genes: k141_83_2
   MetaNetX MNXR101267

187. Melibiose transport in via symport (periplasm)
   H+ [periplasm] + Melibiose [periplasm] → H+ [cytosol] + Melibiose [cytosol]
   Genes: k141_34_25
   MetaNetX MNXR138587

188. Melibiose transport in via antiport (periplasm)
   H+ [periplasm] + Melibiose [cytosol] → H+ [cytosol] + Melibiose [periplasm]
   Genes: k141_92_102
   MetaNetX MNXR138588

189. Manganese transport in via permease (no H+)
   Manganese [cytosol] → Manganese [periplasm]
   Genes: k141_95_30

190. Manganese (Mn+2) transport in via proton symport (periplasm)
   H+ [periplasm] + Manganese [periplasm] → H+ [cytosol] + Manganese [cytosol]
   Genes: k141_22_3 or k141_35_7
   Rhea 29007, 29008; MetaNetX MNXR101681

191. Protoheme transport via ABC system  periplasm to cytosol
   ATP [cytosol] + H2O [cytosol] + Protoheme [periplasm] → ADP [cytosol] + H+ [cytosol] + Protoheme [cytosol] + Phosphate [cytosol]
   Genes: k141_166_14 and k141_196_139

192. Protoheme transport via ABC system (periplasm), EC 3.6.3.41
   ATP [cytosol] + H2O [cytosol] + Protoheme [cytosol] → ADP [cytosol] + H+ [cytosol] + Protoheme [periplasm] + Phosphate [cytosol]
   Genes: k141_39_3
   Rhea 19261, 19262; MetaNetX MNXR102624

193. Spermidine transport via ABC system (periplasm), EC 3.6.3.31
   ATP [cytosol] + H2O [cytosol] + Spermidine [periplasm] → ADP [cytosol] + H+ [cytosol] + Phosphate [cytosol] + Spermidine [cytosol]
   Genes: k141_137_116 or (k141_137_115 and k141_137_116) or (k141_137_114 and k141_137_115 and k141_137_116)
   Rhea 29999, 30000; MetaNetX MNXR104494

194. Spermidine transport out via proton antiport (periplasm)
   H+ [periplasm] + Spermidine [cytosol] → H+ [cytosol] + Spermidine [periplasm]
   Rhea 28735, 28736; MetaNetX MNXR104497

195. L-valine transport via ABC system (periplasm)
   ATP [cytosol] + H2O [cytosol] + L-Valine [periplasm] → ADP [cytosol] + H+ [cytosol] + Phosphate [cytosol] + L-Valine [cytosol]
   Genes: k141_114_22 or k141_44_11 or (k141_137_6 and k141_44_11) or (k141_44_11 and k141_61_11)
   Rhea 29803, 29804; MetaNetX MNXR105187

196. L-valine transport out via proton antiport (periplasm)
   H+ [periplasm] + L-Valine [cytosol] → H+ [cytosol] + L-Valine [periplasm]

Subsystem: Transport, Inner Membrane